Metabolic pathways - Pantoea piersonii (part 4 of 9)
KEGG pathway kpie01100
Organism: Pantoea piersonii (Prokaryotes > Bacteria > Enterobacteria > Pantoea)
Projected from a reference pathway through KEGG orthologs, so not all of it need apply to this organism.

Pyrimidine ribonucleotide biosynthesis, UMP => UDP/UTP,CDP/CTP (module M00052, complete in this genome):
Step 1: UMP <=> UDP. ATP + UMP <=> ADP + UDP (R00158, EC 2.7.4.22). Catalysed by uridylate kinase: pyrH (N5580_14820).
Step 2: UDP <=> UTP. ATP + UDP <=> ADP + UTP (R00156, EC 2.7.4.6). Catalysed by nucleoside-diphosphate kinase: ndk.
Step 3: UTP <=> CTP. ATP + UTP + Ammonia <=> ADP + Orthophosphate + CTP (R00571, EC 6.3.4.2). Catalysed by CTP synthase: pyrG (N5580_03575). Alternatively: ATP + UTP + L-Glutamine + H2O <=> ADP + Orthophosphate + CTP + L-Glutamate (R00573, EC 6.3.4.2). Catalysed by CTP synthase: pyrG.
Step 4: CTP <=> CDP. ATP + CDP <=> ADP + CTP (R00570, EC 2.7.4.6). Catalysed by nucleoside-diphosphate kinase: ndk.

Glucuronate degradation, glucuronate => pyruvate + glyceraldehyde-3P (module M00061, complete in this genome):
Step 1: D-Glucuronate <=> D-Fructuronate (R01482, EC 5.3.1.12). Catalysed by glucuronate isomerase: uxaC (N5580_02270).
Step 2: D-Fructuronate <=> D-Mannonate. D-Mannonate + NAD+ <=> D-Fructuronate + NADH + H+ (R02454, EC 1.1.1.57). Catalysed by fructuronate reductase: N5580_05965.
Step 3: D-Mannonate <=> 2-Dehydro-3-deoxy-D-gluconate. D-Mannonate <=> 2-Dehydro-3-deoxy-D-gluconate + H2O (R05606, EC 4.2.1.8). Catalysed by mannonate dehydratase: uxuA (N5580_00835); mannonate dehydratase: N5580_05980.
Step 4: 2-Dehydro-3-deoxy-D-gluconate <=> 2-Dehydro-3-deoxy-6-phospho-D-gluconate. ATP + 2-Dehydro-3-deoxy-D-gluconate <=> ADP + 2-Dehydro-3-deoxy-6-phospho-D-gluconate (R01541, EC 2.7.1.45). Catalysed by 2-dehydro-3-deoxygluconokinase: N5580_00100, N5580_17530.
Step 5: 2-Dehydro-3-deoxy-6-phospho-D-gluconate <=> Pyruvate + D-Glyceraldehyde 3-phosphate. 2-Dehydro-3-deoxy-6-phospho-D-gluconate <=> D-Glyceraldehyde 3-phosphate + Pyruvate (R05605, EC 4.1.2.14). Catalysed by 2-dehydro-3-deoxyphosphogluconate aldolase / (4S)-4-hydroxy-2-oxoglutarate aldolase: N5580_07410.

ADP-LDmanHep biosynthesis, sedoheptulose-7P => ADP-LDmanHep (module M00064, complete in this genome):
Step 1: Sedoheptulose 7-phosphate <=> D-glycero-beta-D-manno-Heptose 7-phosphate (R05645, EC 5.3.1.28). Catalysed by D-sedoheptulose 7-phosphate isomerase: lpcA (N5580_14460).
Step 2: D-glycero-beta-D-manno-Heptose 7-phosphate <=> D-glycero-beta-D-manno-Heptose 1,7-bisphosphate. ATP + D-glycero-beta-D-manno-Heptose 7-phosphate <=> ADP + D-glycero-beta-D-manno-Heptose 1,7-bisphosphate (R05646, EC 2.7.1.167). Catalysed by D-beta-D-heptose 7-phosphate kinase / D-beta-D-heptose 1-phosphate adenosyltransferase: hldE (N5580_02595).
Step 3: D-glycero-beta-D-manno-Heptose 1,7-bisphosphate <=> D-glycero-beta-D-manno-Heptose 1-phosphate. D-glycero-beta-D-manno-Heptose 1,7-bisphosphate + H2O <=> D-glycero-beta-D-manno-Heptose 1-phosphate + Orthophosphate (R05647, EC 3.1.3.82). Catalysed by D-glycero-D-manno-heptose 1,7-bisphosphate phosphatase: gmhB (N5580_14680).
Step 4: D-glycero-beta-D-manno-Heptose 1-phosphate <=> ADP-D-glycero-beta-D-manno-heptose. ATP + D-glycero-beta-D-manno-Heptose 1-phosphate <=> Diphosphate + ADP-D-glycero-beta-D-manno-heptose (R05644, EC 2.7.7.70). Catalysed by D-beta-D-heptose 7-phosphate kinase / D-beta-D-heptose 1-phosphate adenosyltransferase: hldE.
Step 5: ADP-D-glycero-beta-D-manno-heptose <=> ADP-L-glycero-beta-D-manno-heptose (R05176, EC 5.1.3.20). Catalysed by ADP-L-glycero-D-manno-heptose 6-epimerase: rfaD (N5580_17875).

Histidine degradation, histidine => N-formiminoglutamate => glutamate (module M00045, complete in this genome):
Step 1: L-Histidine <=> Urocanate. L-Histidine <=> Urocanate + Ammonia (R01168, EC 4.3.1.3). Catalysed by histidine ammonia-lyase: hutH (N5580_11970).
Step 2: Urocanate <=> 4-Imidazolone-5-propanoate. 4-Imidazolone-5-propanoate <=> Urocanate + H2O (R02914, EC 4.2.1.49). Catalysed by urocanate hydratase: N5580_11975.
Step 3: 4-Imidazolone-5-propanoate <=> N-Formimino-L-glutamate. 4-Imidazolone-5-propanoate + H2O <=> N-Formimino-L-glutamate (R02288, EC 3.5.2.7). Catalysed by imidazolonepropionase: hutI (N5580_11950).
Step 4: N-Formimino-L-glutamate <=> N-Formyl-L-glutamate. N-Formimino-L-glutamate + H2O <=> N-Formyl-L-glutamate + Ammonia (R02286, EC 3.5.3.13). Catalysed by formimidoylglutamate deiminase: N5580_11955.
Step 5: N-Formyl-L-glutamate <=> L-Glutamate. N-Formyl-L-glutamate + H2O <=> Formate + L-Glutamate (R00525, EC 3.5.1.68). Catalysed by N-formylglutamate deformylase: hutG (N5580_11945).

NAD biosynthesis, aspartate => quinolinate => NAD (module M00115, complete in this genome):
Step 1: L-Aspartate <=> Iminoaspartate. L-Aspartate + Oxygen <=> Iminoaspartate + Hydrogen peroxide (R00481, EC 1.4.3.16). Catalysed by L-aspartate oxidase: nadB (N5580_04205).
Step 2: Iminoaspartate <=> Quinolinate. Quinolinate + 2 H2O + Orthophosphate <=> Iminoaspartate + Glycerone phosphate (R04292, EC 2.5.1.72). Catalysed by quinolinate synthase: nadA (N5580_12355).
Step 3: Quinolinate <=> Nicotinate D-ribonucleotide. Nicotinate D-ribonucleotide + Diphosphate + CO2 <=> Quinolinate + 5-Phospho-alpha-D-ribose 1-diphosphate (R03348, EC 2.4.2.19). Catalysed by nicotinate-nucleotide pyrophosphorylase (carboxylating): nadC (N5580_15135).
Step 4: Nicotinate D-ribonucleotide <=> Deamino-NAD+. ATP + Nicotinate D-ribonucleotide <=> Diphosphate + Deamino-NAD+ (R03005, EC 2.7.7.1, 2.7.7.18). Catalysed by nicotinate-nucleotide adenylyltransferase: nadD (N5580_12720); HTH-type transcriptional regulator, transcriptional repressor of NAD biosynthesis genes: nadR (N5580_15575).
Step 5: Deamino-NAD+ <=> NAD+. ATP + Deamino-NAD+ + Ammonia <=> AMP + Diphosphate + NAD+ (R00189, EC 6.3.1.5). Catalysed by NAD+ synthase: nadE (N5580_09980).

Pantothenate biosynthesis, valine/L-aspartate => pantothenate (module M00119, complete in this genome):
Step 1: L-Valine <=> 3-Methyl-2-oxobutanoic acid. Reaction R01214 (N5580_00435), as in step 5 of module M00019.
Step 2: 3-Methyl-2-oxobutanoic acid <=> 2-Dehydropantoate. 5,10-Methylenetetrahydrofolate + 3-Methyl-2-oxobutanoic acid + H2O <=> Tetrahydrofolate + 2-Dehydropantoate (R01226, EC 2.1.2.11). Catalysed by 3-methyl-2-oxobutanoate hydroxymethyltransferase: panB (N5580_14955).
Step 3: 2-Dehydropantoate <=> (R)-Pantoate. (R)-Pantoate + NADP+ <=> 2-Dehydropantoate + NADPH + H+ (R02472, EC 1.1.1.169). Catalysed by 2-dehydropantoate 2-reductase: N5580_06410, panE (N5580_13755), N5580_20680.
Step 4: New starting compound: L-Aspartate <=> beta-Alanine. L-Aspartate <=> beta-Alanine + CO2 (R00489, EC 4.1.1.11). Catalysed by aspartate 1-decarboxylase: panD (N5580_14965).
Step 5: (R)-Pantoate + beta-Alanine <=> Pantothenate. ATP + (R)-Pantoate + beta-Alanine <=> AMP + Diphosphate + Pantothenate (R02473, EC 6.3.2.1). Catalysed by pantoate--beta-alanine ligase: panC (N5580_14960).

Coenzyme A biosynthesis, pantothenate => CoA (module M00120, complete in this genome):
Step 1: Pantothenate <=> D-4'-Phosphopantothenate. ATP + Pantothenate <=> ADP + D-4'-Phosphopantothenate (R03018, EC 2.7.1.33). Catalysed by type I pantothenate kinase: coaA (N5580_17135).
Step 2: D-4'-Phosphopantothenate <=> (R)-4'-Phosphopantothenoyl-L-cysteine. CTP + D-4'-Phosphopantothenate + L-Cysteine <=> CMP + Diphosphate + (R)-4'-Phosphopantothenoyl-L-cysteine (R04231, EC 6.3.2.5). Catalysed by phosphopantothenoylcysteine decarboxylase / phosphopantothenate---cysteine ligase: coaBC (N5580_17950).
Step 3: (R)-4'-Phosphopantothenoyl-L-cysteine <=> Pantetheine 4'-phosphate. (R)-4'-Phosphopantothenoyl-L-cysteine <=> Pantetheine 4'-phosphate + CO2 (R03269, EC 4.1.1.36). Catalysed by phosphopantothenoylcysteine decarboxylase / phosphopantothenate---cysteine ligase: coaBC.
Step 4: Pantetheine 4'-phosphate <=> Dephospho-CoA. ATP + Pantetheine 4'-phosphate <=> Diphosphate + Dephospho-CoA (R03035, EC 2.7.7.3). Catalysed by pantetheine-phosphate adenylyltransferase: coaD (N5580_17925).
Step 5: Dephospho-CoA <=> CoA. ATP + Dephospho-CoA <=> ADP + CoA (R00130, EC 2.7.1.24). Catalysed by dephospho-CoA kinase: coaE (N5580_15160).

Biotin biosynthesis, pimeloyl-ACP/CoA => biotin (module M00123, complete in this genome):
Step 1: Pimeloyl-[acyl-carrier protein] <=> 8-Amino-7-oxononanoate. Pimeloyl-[acyl-carrier protein] + L-Alanine <=> 8-Amino-7-oxononanoate + Acyl-carrier protein + CO2 (R10124, EC 2.3.1.47). Catalysed by 8-amino-7-oxononanoate synthase: N5580_12240.
Step 2: New starting compound: Pimeloyl-CoA <=> 8-Amino-7-oxononanoate. Pimeloyl-CoA + L-Alanine <=> 8-Amino-7-oxononanoate + CoA + CO2 (R03210, EC 2.3.1.47). Catalysed by 8-amino-7-oxononanoate synthase: N5580_12240.
Step 3: 8-Amino-7-oxononanoate <=> 7,8-Diaminononanoate. S-Adenosyl-L-methionine + 8-Amino-7-oxononanoate <=> S-Adenosyl-4-methylthio-2-oxobutanoate + 7,8-Diaminononanoate (R03231, EC 2.6.1.62). Catalysed by adenosylmethionine---8-amino-7-oxononanoate aminotransferase: bioA (N5580_12250).
Step 4: 7,8-Diaminononanoate <=> Dethiobiotin. ATP + 7,8-Diaminononanoate + CO2 <=> ADP + Orthophosphate + Dethiobiotin (R03182, EC 6.3.3.3). Catalysed by dethiobiotin synthetase: bioD (N5580_08960), bioD (N5580_12230).
Step 5: Dethiobiotin <=> Biotin. Dethiobiotin + Sulfur donor + 2 S-Adenosyl-L-methionine + 2 e- + 2 H+ <=> Biotin + 2 L-Methionine + 2 5'-Deoxyadenosine (R01078, EC 2.8.1.6). Catalysed by biotin synthase: bioB (N5580_12245).

Galactonate degradation, De Ley-Doudoroff pathway, galactonate => glycerate-3P (module M00552, complete in this genome):
Step 1: D-Galactonate <=> 2-Dehydro-3-deoxy-D-galactonate. D-Galactonate <=> 2-Dehydro-3-deoxy-D-galactonate + H2O (R03033, EC 4.2.1.6). Catalysed by galactonate dehydratase: dgoD (N5580_08595).
Step 2: 2-Dehydro-3-deoxy-D-galactonate <=> 2-Dehydro-3-deoxy-6-phospho-D-galactonate. ATP + 2-Dehydro-3-deoxy-D-galactonate <=> ADP + 2-Dehydro-3-deoxy-6-phospho-D-galactonate (R03387, EC 2.7.1.58). Catalysed by 2-dehydro-3-deoxygalactonokinase: N5580_08605.
Step 3: 2-Dehydro-3-deoxy-6-phospho-D-galactonate <=> D-Glyceraldehyde 3-phosphate. 2-Dehydro-3-deoxy-6-phospho-D-galactonate <=> Pyruvate + D-Glyceraldehyde 3-phosphate (R01064, EC 4.1.2.21). Catalysed by 2-dehydro-3-deoxyphosphogalactonate aldolase: N5580_08600.
Step 4: D-Glyceraldehyde 3-phosphate <=> 3-Phospho-D-glyceroyl phosphate. Reaction R01061 (gapA, gap), as in step 6 of module M00001.
Step 5: 3-Phospho-D-glyceroyl phosphate <=> 3-Phospho-D-glycerate. Reaction R01512 (pgk), as in step 7 of module M00001.

Galacturonate degradation, bacteria, galacturonate => pyruvate + glyceraldehyde-3P (module M00631, complete in this genome):
Step 1: D-Galacturonate <=> D-Tagaturonate (R01983, EC 5.3.1.12). Catalysed by glucuronate isomerase: uxaC.
Step 2: D-Tagaturonate <=> D-Altronate. D-Altronate + NAD+ <=> D-Tagaturonate + NADH + H+ (R02555, EC 1.1.1.58). Catalysed by tagaturonate reductase: N5580_02275.
Step 3: D-Altronate <=> 2-Dehydro-3-deoxy-D-gluconate. D-Altronate <=> 2-Dehydro-3-deoxy-D-gluconate + H2O (R01540, EC 4.2.1.7). Catalysed by altronate hydrolase: N5580_02280.
Step 4: 2-Dehydro-3-deoxy-D-gluconate <=> 2-Dehydro-3-deoxy-6-phospho-D-gluconate. Reaction R01541 (N5580_00100, N5580_17530), as in step 4 of module M00061.
Step 5: 2-Dehydro-3-deoxy-6-phospho-D-gluconate <=> Pyruvate + D-Glyceraldehyde 3-phosphate. Reaction R05605 (N5580_07410), as in step 5 of module M00061.

Arginine succinyltransferase pathway, arginine => glutamate (module M00879, complete in this genome):
Step 1: L-Arginine <=> N2-Succinyl-L-arginine. Succinyl-CoA + L-Arginine <=> CoA + N2-Succinyl-L-arginine (R00832, EC 2.3.1.109). Catalysed by arginine N-succinyltransferase: astA (N5580_10010), astA (N5580_21290).
Step 2: N2-Succinyl-L-arginine <=> N2-Succinyl-L-ornithine. N2-Succinyl-L-arginine + 2 H2O <=> N2-Succinyl-L-ornithine + CO2 + 2 Ammonia (R04189, EC 3.5.3.23). Catalysed by succinylarginine dihydrolase: astB (N5580_10000), astB (N5580_21295).
Step 3: N2-Succinyl-L-ornithine <=> N-Succinyl-L-glutamate 5-semialdehyde. N2-Succinyl-L-ornithine + 2-Oxoglutarate <=> N-Succinyl-L-glutamate 5-semialdehyde + L-Glutamate (R04217, EC 2.6.1.81). Catalysed by succinylornithine aminotransferase: N5580_10015, N5580_21285.
Step 4: N-Succinyl-L-glutamate 5-semialdehyde <=> N-Succinyl-L-glutamate. N-Succinyl-L-glutamate 5-semialdehyde + NAD+ + H2O <=> N-Succinyl-L-glutamate + NADH + H+ (R05049, EC 1.2.1.71). Catalysed by succinylglutamic semialdehyde dehydrogenase: astD (N5580_10005).
Step 5: N-Succinyl-L-glutamate <=> L-Glutamate. N-Succinyl-L-glutamate + H2O <=> L-Glutamate + Succinate (R00411, EC 3.5.1.96). Catalysed by succinylglutamate desuccinylase: astE (N5580_09995).

Molybdenum cofactor biosynthesis, GTP => molybdenum cofactor (module M00880, complete in this genome):
Step 1: GTP <=> (8S)-3',8-Cyclo-7,8-dihydroguanosine 5'-triphosphate. GTP + S-Adenosyl-L-methionine + Reduced acceptor <=> (8S)-3',8-Cyclo-7,8-dihydroguanosine 5'-triphosphate + 5'-Deoxyadenosine + L-Methionine + Acceptor (R09394, EC 4.1.99.22). Catalysed by GTP 3',8-cyclase: moaA (N5580_12210).
Step 2: (8S)-3',8-Cyclo-7,8-dihydroguanosine 5'-triphosphate <=> Precursor Z. (8S)-3',8-Cyclo-7,8-dihydroguanosine 5'-triphosphate + H2O <=> Precursor Z + Diphosphate (R11372, EC 4.6.1.17). Catalysed by cyclic pyranopterin monophosphate synthase: moaC (N5580_12200).
Step 3: Precursor Z <=> Molybdopterin. Precursor Z + 2 Thiocarboxy-[sulfur-carrier protein] <=> Molybdopterin + 2 Sulfur-carrier protein (R09395, EC 2.8.1.12). Catalysed by molybdopterin synthase catalytic subunit: moaE (N5580_12190).
Step 4: Molybdopterin <=> Adenylated molybdopterin. ATP + Molybdopterin <=> Diphosphate + Adenylated molybdopterin (R09726, EC 2.7.7.75). Catalysed by molybdopterin adenylyltransferase: moaB (N5580_12205); molybdopterin adenylyltransferase: mog (N5580_15485).
Step 5: Adenylated molybdopterin <=> Molybdoenzyme molybdenum cofactor. Adenylated molybdopterin + Molybdate <=> Molybdoenzyme molybdenum cofactor + AMP + H2O (R09735, EC 2.10.1.1). Catalysed by molybdopterin molybdotransferase: moeA (N5580_11845).

Pyrimidine degradation, uracil => 3-hydroxypropanoate (module M00939, complete in this genome):
Step 1: Uracil <=> (Z)-3-Ureidoacrylate peracid. Uracil + Reduced FMN + Oxygen <=> (Z)-3-Ureidoacrylate peracid + FMN (R09936, EC 1.14.99.46). Catalysed by pyrimidine oxygenase: rutA (N5580_11205); flavin reductase: rutF (N5580_11225).
Step 2: (Z)-3-Ureidoacrylate peracid <=> (Z)-3-Peroxyaminoacrylate. (Z)-3-Ureidoacrylate peracid + H2O <=> (Z)-3-Peroxyaminoacrylate + Carbamate (R09947, EC 3.5.1.110). Catalysed by ureidoacrylate peracid hydrolase: rutB (N5580_11210).
Step 3: (Z)-3-Peroxyaminoacrylate <=> Aminoacrylate (R09982). Catalysed by aminoacrylate peracid reductase: rutC (N5580_11215).
Step 4: Aminoacrylate <=> 3-Oxopropanoate. Aminoacrylate + H2O <=> 3-Oxopropanoate + Ammonia (R09983, EC 3.5.1.-). Catalysed by aminoacrylate hydrolase: rutD (N5580_11220).
Step 5: 3-Oxopropanoate <=> 3-Hydroxypropanoate. 3-Hydroxypropanoate + NADP+ <=> 3-Oxopropanoate + NADPH + H+ (R09289, EC 1.1.1.-). Catalysed by 3-hydroxypropanoate dehydrogenase: N5580_18360; 3-hydroxy acid dehydrogenase / malonic semialdehyde reductase: ydfG (N5580_09010).

Adenine ribonucleotide biosynthesis, IMP => ADP,ATP (module M00049, complete in this genome):
Step 1: IMP <=> N6-(1,2-Dicarboxyethyl)-AMP. GTP + IMP + L-Aspartate <=> GDP + Orthophosphate + N6-(1,2-Dicarboxyethyl)-AMP (R01135, EC 6.3.4.4). Catalysed by adenylosuccinate synthase: N5580_01965.
Step 2: N6-(1,2-Dicarboxyethyl)-AMP <=> AMP. N6-(1,2-Dicarboxyethyl)-AMP <=> Fumarate + AMP (R01083, EC 4.3.2.2). Catalysed by adenylosuccinate lyase: purB.
Step 3: AMP <=> ADP. ATP + AMP <=> 2 ADP (R00127, EC 2.7.4.3). Catalysed by adenylate kinase: adk (N5580_13480).
Step 4: ADP <=> ATP. ATP + NDP <=> ADP + Nucleoside triphosphate (R00331, EC 2.7.4.6). Catalysed by nucleoside-diphosphate kinase: ndk.

Polyamine biosynthesis, arginine => agmatine => putrescine => spermidine (module M00133, complete in this genome):
Step 1: L-Arginine <=> Agmatine. L-Arginine <=> Agmatine + CO2 (R00566, EC 4.1.1.19). Catalysed by arginine decarboxylase: speA (N5580_03245).
Step 2: Agmatine <=> Putrescine. Agmatine + H2O <=> Putrescine + Urea (R01157, EC 3.5.3.11). Catalysed by agmatinase: speB (N5580_03275).
Step 3: New starting compound: S-Adenosyl-L-methionine <=> S-Adenosylmethioninamine. Reaction R00178 (speD), as in step 2 of module M00034.
Step 4: S-Adenosylmethioninamine + Putrescine <=> Spermidine. Reaction R01920 (speE), as in step 3 of module M00034.

CMP-KDO biosynthesis, ribulose-5P => CMP-KDO (module M00063, complete in this genome):
Step 1: D-Ribulose 5-phosphate <=> D-Arabinose 5-phosphate. D-Arabinose 5-phosphate <=> D-Ribulose 5-phosphate (R01530, EC 5.3.1.13). Catalysed by arabinose-5-phosphate isomerase: kdsD (N5580_16285).
Step 2: D-Arabinose 5-phosphate <=> 3-Deoxy-D-manno-octulosonate 8-phosphate. 3-Deoxy-D-manno-octulosonate 8-phosphate + Orthophosphate <=> Phosphoenolpyruvate + D-Arabinose 5-phosphate + H2O (R03254, EC 2.5.1.55). Catalysed by 2-dehydro-3-deoxyphosphooctonate aldolase (KDO 8-P synthase): kdsA (N5580_10170).
Step 3: 3-Deoxy-D-manno-octulosonate 8-phosphate <=> 3-Deoxy-D-manno-octulosonate. 3-Deoxy-D-manno-octulosonate 8-phosphate + H2O <=> 3-Deoxy-D-manno-octulosonate + Orthophosphate (R03350, EC 3.1.3.45). Catalysed by 3-deoxy-D-manno-octulosonate 8-phosphate phosphatase (KDO 8-P phosphatase): kdsC (N5580_16290).
Step 4: 3-Deoxy-D-manno-octulosonate <=> CMP-3-deoxy-D-manno-octulosonate. CTP + 3-Deoxy-D-manno-octulosonate <=> Diphosphate + CMP-3-deoxy-D-manno-octulosonate (R03351, EC 2.7.7.38). Catalysed by 3-deoxy-manno-octulosonate cytidylyltransferase (CMP-KDO synthetase): kdsB (N5580_11510).

Assimilatory sulfate reduction, sulfate => H2S (module M00176, complete in this genome):
Step 1: Sulfate <=> Adenylyl sulfate. ATP + Sulfate <=> Diphosphate + Adenylyl sulfate (R00529, EC 2.7.7.4). Catalysed by sulfate adenylyltransferase subunit 1: cysN (N5580_03630); sulfate adenylyltransferase subunit 2: cysD (N5580_03625).
Step 2: Adenylyl sulfate <=> 3'-Phosphoadenylyl sulfate. ATP + Adenylyl sulfate <=> ADP + 3'-Phosphoadenylyl sulfate (R00509, EC 2.7.1.25). Catalysed by adenylylsulfate kinase: cysC (N5580_03635).
Step 3: 3'-Phosphoadenylyl sulfate <=> Sulfite. Thioredoxin + 3'-Phosphoadenylyl sulfate <=> Thioredoxin disulfide + Sulfite + Adenosine 3',5'-bisphosphate (R02021, EC 1.8.4.8). Catalysed by phosphoadenosine phosphosulfate reductase: N5580_03610.
Step 4: Sulfite <=> Hydrogen sulfide. Hydrogen sulfide + 3 NADP+ + 3 H2O <=> Sulfite + 3 NADPH + 3 H+ (R00858, EC 1.8.1.2). Catalysed by sulfite reductase (NADPH) flavoprotein alpha-component: cysJ (N5580_03600); sulfite reductase (NADPH) hemoprotein beta-component: cysI (N5580_03605).

Glycine cleavage system (module M00621, complete in this genome):
Step 1: Glycine + Lipoylprotein <=> [Protein]-S8-aminomethyldihydrolipoyllysine + CO2 (R03425, EC 1.4.4.2). Catalysed by glycine cleavage system P protein (glycine dehydrogenase): gcvP (N5580_03390).
Step 2: [Protein]-S8-aminomethyldihydrolipoyllysine + Tetrahydrofolate <=> Dihydrolipoylprotein + 5,10-Methylenetetrahydrofolate + Ammonia (R04125, EC 2.1.2.10). Catalysed by glycine cleavage system T protein (aminomethyltransferase): gcvT (N5580_03380).
Step 3: Dihydrolipoylprotein <=> Lipoylprotein. Dihydrolipoylprotein + NAD+ <=> Lipoylprotein + NADH + H+ (R03815, EC 1.8.1.4). Catalysed by dihydrolipoyl dehydrogenase: lpdA.
Step 4: From the substrate of step 2: Glycine + Tetrahydrofolate <=> Ammonia + 5,10-Methylenetetrahydrofolate. Glycine + Tetrahydrofolate + NAD+ <=> 5,10-Methylenetetrahydrofolate + Ammonia + CO2 + NADH + H+ (R01221, EC 1.4.1.27). Catalysed by glycine cleavage system P protein (glycine dehydrogenase): gcvP; dihydrolipoyl dehydrogenase: lpdA; glycine cleavage system T protein (aminomethyltransferase): gcvT; glycine cleavage system H protein: gcvH (N5580_03385).

Galactose degradation, Leloir pathway, galactose => alpha-D-glucose-1P (module M00632, complete in this genome):
Step 1: D-Galactose <=> alpha-D-Galactose (R10619, EC 5.1.3.3). Catalysed by aldose 1-epimerase: galM (N5580_12315).
Step 2: alpha-D-Galactose <=> alpha-D-Galactose 1-phosphate. ATP + alpha-D-Galactose <=> ADP + alpha-D-Galactose 1-phosphate (R01092, EC 2.7.1.6). Catalysed by galactokinase: galK (N5580_12310).
Step 3: alpha-D-Galactose 1-phosphate + UDP-glucose <=> UDP-alpha-D-galactose + D-Glucose 1-phosphate. UDP-glucose + alpha-D-Galactose 1-phosphate <=> D-Glucose 1-phosphate + UDP-alpha-D-galactose (R00955, EC 2.7.7.12). Catalysed by UDPglucose--hexose-1-phosphate uridylyltransferase: galT (N5580_12305).
Step 4: UDP-alpha-D-galactose <=> UDP-glucose. UDP-glucose <=> UDP-alpha-D-galactose (R00291, EC 5.1.3.2). Catalysed by UDP-glucose 4-epimerase: galE (N5580_06145).

Leucine biosynthesis, 2-oxoisovalerate => 2-oxoisocaproate (module M00432, complete in this genome):
Step 1: 3-Methyl-2-oxobutanoic acid + Acetyl-CoA <=> alpha-Isopropylmalate. alpha-Isopropylmalate + CoA <=> Acetyl-CoA + 3-Methyl-2-oxobutanoic acid + H2O (R01213, EC 2.3.3.13). Catalysed by 2-isopropylmalate synthase: leuA (N5580_15290), leuA (N5580_19960).
Step 2: alpha-Isopropylmalate => (2R,3S)-3-Isopropylmalate. alpha-Isopropylmalate <=> 2-Isopropylmaleate + H2O (R03968, EC 4.2.1.33). Catalysed by 3-isopropylmalate/(R)-2-methylmalate dehydratase large subunit: leuC (N5580_15300); 3-isopropylmalate/(R)-2-methylmalate dehydratase small subunit: leuD (N5580_15305). Then: (2R,3S)-3-Isopropylmalate <=> 2-Isopropylmaleate + H2O (R04001, EC 4.2.1.33). Catalysed by 3-isopropylmalate/(R)-2-methylmalate dehydratase large subunit: leuC; 3-isopropylmalate/(R)-2-methylmalate dehydratase small subunit: leuD.
Step 3: (2R,3S)-3-Isopropylmalate <=> 4-Methyl-2-oxopentanoate. (2R,3S)-3-Isopropylmalate + NAD+ <=> (2S)-2-Isopropyl-3-oxosuccinate + NADH + H+ (R04426, EC 1.1.1.85). Catalysed by 3-isopropylmalate dehydrogenase: leuB (N5580_15295). Then: 4-Methyl-2-oxopentanoate + CO2 <=> (2S)-2-Isopropyl-3-oxosuccinate (R01652). Non-enzymatic.

Fatty acid biosynthesis, initiation (module M00082, complete in this genome):
Step 1: Acetyl-CoA <=> Malonyl-CoA. ATP + Acetyl-CoA + HCO3- <=> ADP + Orthophosphate + Malonyl-CoA (R00742, EC 6.4.1.2). Catalysed by acetyl-CoA carboxylase, biotin carboxylase subunit: accC (N5580_01755); acetyl-CoA carboxylase carboxyl transferase subunit alpha: accA (N5580_14750); acetyl-CoA carboxylase carboxyl transferase subunit beta: accD (N5580_05345); acetyl-CoA carboxylase biotin carboxyl carrier protein: accB (N5580_01760).
Step 2: Malonyl-CoA <=> Malonyl-[acyl-carrier protein]. Malonyl-CoA + Acyl-carrier protein <=> CoA + Malonyl-[acyl-carrier protein] (R01626, EC 2.3.1.39). Catalysed by [acyl-carrier-protein] S-malonyltransferase: fabD (N5580_10860).
Step 3: From the substrate of step 1: Acetyl-CoA <=> Acetyl-[acyl-carrier protein]. Reaction R01624. No gene is listed for this step.
Step 4: Acetyl-[acyl-carrier protein] + Malonyl-[acyl-carrier protein] <=> Acetoacetyl-[acp]. Reaction R04355 (fabB, fabF), as in step 1 of module M00083.
  Alternative to steps 3-4: Acetyl-CoA + Malonyl-[acyl-carrier protein] <=> Acetoacetyl-[acp]. Acetyl-CoA + Malonyl-[acyl-carrier protein] <=> Acetoacetyl-[acp] + CoA + CO2 (R10707, EC 2.3.1.180). Catalysed by 3-oxoacyl-[acyl-carrier-protein] synthase III: N5580_10865.

Lipoic acid biosynthesis, plants and bacteria, octanoyl-ACP => dihydrolipoyl-E2/H (module M00881, complete in this genome):
Step 1: Octanoyl-[acp] <=> [Lipoyl-carrier protein E2]-N6-octanoyl-L-lysine. Octanoyl-[acp] + Lipoyl-carrier protein E2 <=> [Lipoyl-carrier protein E2]-N6-octanoyl-L-lysine + Acyl-carrier protein (R12427, EC 2.3.1.181). Catalysed by lipoyl(octanoyl) transferase: lipB (N5580_12760).
Step 2: [Lipoyl-carrier protein E2]-N6-octanoyl-L-lysine <=> Enzyme N6-(dihydrolipoyl)lysine. [Lipoyl-carrier protein E2]-N6-octanoyl-L-lysine + [Fe-S] cluster scaffold protein carrying a [4Fe-4S]2+ cluster + 2 S-Adenosyl-L-methionine + 2 Reduced [2Fe-2S] ferredoxin + 8 H+ <=> Enzyme N6-(dihydrolipoyl)lysine + [Fe-S] cluster scaffold protein + 2 Hydrogen sulfide + 4 Fe2+ + 2 L-Methionine + 2 5'-Deoxyadenosine + 2 Oxidized [2Fe-2S] ferredoxin (R12423, EC 2.8.1.8). Catalysed by lipoyl synthase: lipA (N5580_12765).
Step 3: From the substrate of step 1: Octanoyl-[acp] <=> [Glycine cleavage system H]-N6-octanoyl-L-lysine. Octanoyl-[acp] + Glycine cleavage system H <=> [Glycine cleavage system H]-N6-octanoyl-L-lysine + Acyl-carrier protein (R12428, EC 2.3.1.181). Catalysed by lipoyl(octanoyl) transferase: lipB.
Step 4: [Glycine cleavage system H]-N6-octanoyl-L-lysine <=> Dihydrolipoylprotein. [Glycine cleavage system H]-N6-octanoyl-L-lysine + [Fe-S] cluster scaffold protein carrying a [4Fe-4S]2+ cluster + 2 S-Adenosyl-L-methionine + 2 Reduced [2Fe-2S] ferredoxin + 8 H+ <=> Dihydrolipoylprotein + [Fe-S] cluster scaffold protein + 2 Hydrogen sulfide + 4 Fe2+ + 2 L-Methionine + 2 5'-Deoxyadenosine + 2 Oxidized [2Fe-2S] ferredoxin (R12424, EC 2.8.1.8). Catalysed by lipoyl synthase: lipA.

Guanine ribonucleotide degradation, GMP => Urate (module M00959, complete in this genome):
Step 1: GMP <=> Guanosine. GMP + H2O <=> Guanosine + Orthophosphate (R01227, EC 3.1.3.5, 3.1.3.-). Catalysed by 5'-nucleotidase: N5580_12605; 5'/3'-nucleotidase: surE; 5'-nucleotidase / UDP-sugar diphosphatase: ushA; GMP/IMP 5'-nucleotidase: yrfG.
Step 2: Guanosine <=> Guanine. Guanosine + Orthophosphate <=> Guanine + alpha-D-Ribose 1-phosphate (R02147, EC 2.4.2.1). Catalysed by purine-nucleoside phosphorylase: deoD; purine-nucleoside/S-methyl-5'-thioadenosine phosphorylase / adenosine deaminase: yfiH; purine/pyrimidine-nucleoside phosphorylase: ppnP.
Step 3: Guanine <=> Xanthine. Guanine + H2O <=> Xanthine + Ammonia (R01676, EC 3.5.4.3). Catalysed by guanine deaminase: guaD (N5580_09070).
Step 4: Xanthine <=> Urate. Reaction R02103 (N5580_21360, N5580_21355, N5580_21350), as in step 7 of module M00958.

Aerobactin biosynthesis, lysine => aerobactin (module M00918, complete in this genome):
Step 1: L-Lysine <=> N6-Hydroxy-L-lysine. L-Lysine + Oxygen + NADPH + H+ <=> N6-Hydroxy-L-lysine + NADP+ + H2O (R00448, EC 1.14.13.59). Catalysed by lysine N6-hydroxylase: N5580_21625.
Step 2: N6-Hydroxy-L-lysine <=> N6-Acetyl-N6-hydroxy-L-lysine. Acetyl-CoA + N6-Hydroxy-L-lysine <=> CoA + N6-Acetyl-N6-hydroxy-L-lysine (R03168, EC 2.3.1.102). Catalysed by acetyl CoA:N6-hydroxylysine acetyl transferase: N5580_21635.
Step 3: N6-Acetyl-N6-hydroxy-L-lysine + Citrate <=> N2-Citryl-N6-acetyl-N6-hydroxy-L-lysine. Citrate + N6-Acetyl-N6-hydroxy-L-lysine + ATP <=> N2-Citryl-N6-acetyl-N6-hydroxy-L-lysine + AMP + Diphosphate (R10090, EC 6.3.2.38). Catalysed by N2-citryl-N6-acetyl-N6-hydroxylysine synthase: N5580_21640.
Step 4: N2-Citryl-N6-acetyl-N6-hydroxy-L-lysine <=> Aerobactin. N2-Citryl-N6-acetyl-N6-hydroxy-L-lysine + N6-Acetyl-N6-hydroxy-L-lysine + ATP <=> Aerobactin + AMP + Diphosphate (R10091, EC 6.3.2.39). Catalysed by aerobactin synthase: iucC (N5580_21630).

Thiamine salvage pathway, HMP/HET => TMP (module M00899, complete in this genome):
Step 1: 5-(2-Hydroxyethyl)-4-methylthiazole <=> 4-Methyl-5-(2-phosphooxyethyl)thiazole. ATP + 5-(2-Hydroxyethyl)-4-methylthiazole <=> ADP + 4-Methyl-5-(2-phosphooxyethyl)thiazole (R04448, EC 2.7.1.50). Catalysed by hydroxyethylthiazole kinase: thiM (N5580_05945).
Step 2: New starting compound: 4-Amino-5-hydroxymethyl-2-methylpyrimidine <=> 4-Amino-2-methyl-5-(phosphooxymethyl)pyrimidine. ATP + 4-Amino-5-hydroxymethyl-2-methylpyrimidine <=> ADP + 4-Amino-2-methyl-5-(phosphooxymethyl)pyrimidine (R03471, EC 2.7.1.49). Catalysed by hydroxymethylpyrimidine/phosphomethylpyrimidine kinase: thiD (N5580_05950).
Step 3: 4-Amino-2-methyl-5-(phosphooxymethyl)pyrimidine <=> 4-Amino-5-hydroxymethyl-2-methylpyrimidine diphosphate. ATP + 4-Amino-2-methyl-5-(phosphooxymethyl)pyrimidine <=> ADP + 4-Amino-5-hydroxymethyl-2-methylpyrimidine diphosphate (R04509, EC 2.7.4.7). Catalysed by hydroxymethylpyrimidine/phosphomethylpyrimidine kinase: thiD.
Step 4: 4-Amino-5-hydroxymethyl-2-methylpyrimidine diphosphate + 4-Methyl-5-(2-phosphooxyethyl)thiazole <=> Thiamin monophosphate. 4-Amino-5-hydroxymethyl-2-methylpyrimidine diphosphate + 4-Methyl-5-(2-phosphooxyethyl)thiazole <=> Diphosphate + Thiamin monophosphate (R03223, EC 2.5.1.3). Catalysed by thiamine-phosphate pyrophosphorylase: thiE (N5580_17040).

dTDP-D-Fuc4NAc biosynthesis, Glc-1P => dTDP-D-Fuc4NAc (module M01025, complete in this genome):
Step 1: D-Glucose 1-phosphate <=> dTDP-glucose. dTTP + D-Glucose 1-phosphate <=> Diphosphate + dTDP-glucose (R02328, EC 2.7.7.24). Catalysed by glucose-1-phosphate thymidylyltransferase: rfbA (N5580_17460).
Step 2: dTDP-glucose <=> dTDP-4-oxo-6-deoxy-D-glucose. dTDP-glucose <=> dTDP-4-oxo-6-deoxy-D-glucose + H2O (R06513, EC 4.2.1.46). Catalysed by dTDP-glucose 4,6-dehydratase: rfbB (N5580_17465).
Step 3: dTDP-4-oxo-6-deoxy-D-glucose <=> dTDP-4-amino-4,6-dideoxy-D-galactose. dTDP-4-amino-4,6-dideoxy-D-galactose + 2-Oxoglutarate <=> dTDP-4-oxo-6-deoxy-D-glucose + L-Glutamate (R04438, EC 2.6.1.59). Catalysed by dTDP-4-amino-4,6-dideoxygalactose transaminase: rffA (N5580_17450).
Step 4: dTDP-4-amino-4,6-dideoxy-D-galactose <=> dTDP-4-acetamido-4,6-dideoxy-alpha-D-galactose. Acetyl-CoA + dTDP-4-amino-4,6-dideoxy-D-galactose <=> CoA + dTDP-4-acetamido-4,6-dideoxy-alpha-D-galactose (R10142, EC 2.3.1.210). Catalysed by dTDP-4-amino-4,6-dideoxy-D-galactose acyltransferase: rffC (N5580_17455).

Serine biosynthesis, glycerate-3P => serine (module M00020, complete in this genome):
Step 1: 3-Phospho-D-glycerate <=> 3-Phosphonooxypyruvate. 3-Phospho-D-glycerate + NAD+ <=> 3-Phosphonooxypyruvate + NADH + H+ (R01513, EC 1.1.1.95). Catalysed by D-3-phosphoglycerate dehydrogenase / 2-oxoglutarate reductase: serA (N5580_03340), N5580_15065.
Step 2: 3-Phosphonooxypyruvate <=> O-Phospho-L-serine. O-Phospho-L-serine + 2-Oxoglutarate <=> 3-Phosphonooxypyruvate + L-Glutamate (R04173, EC 2.6.1.52). Catalysed by phosphoserine aminotransferase: serC.
Step 3: O-Phospho-L-serine <=> L-Serine. O-Phospho-L-serine + H2O <=> L-Serine + Orthophosphate (R00582, EC 3.1.3.3). Catalysed by phosphoserine phosphatase: serB (N5580_15585).

Phenylalanine biosynthesis, chorismate => phenylpyruvate => phenylalanine (module M00024, complete in this genome):
Step 1: Chorismate <=> Prephenate (R01715, EC 5.4.99.5). Catalysed by chorismate mutase / prephenate dehydratase: pheA (N5580_03840); chorismate mutase / prephenate dehydrogenase: tyrA (N5580_03835).
Step 2: Prephenate <=> Phenylpyruvate. Prephenate <=> Phenylpyruvate + H2O + CO2 (R01373, EC 4.2.1.51, 4.2.1.91). Catalysed by cyclohexadienyl dehydratase: N5580_02675; chorismate mutase / prephenate dehydratase: pheA.
Step 3: Phenylpyruvate <=> L-Phenylalanine. L-Phenylalanine + 2-Oxoglutarate <=> Phenylpyruvate + L-Glutamate (R00694, EC 2.6.1.1, 2.6.1.57, 2.6.1.9). Catalysed by aspartate aminotransferase: N5580_11460; histidinol-phosphate aminotransferase: hisC; aromatic-amino-acid transaminase: N5580_16835.

Tyrosine biosynthesis, chorismate => HPP => tyrosine (module M00025, complete in this genome):
Step 1: Chorismate <=> Prephenate. Reaction R01715 (pheA, tyrA), as in step 1 of module M00024.
Step 2: Prephenate <=> 3-(4-Hydroxyphenyl)pyruvate. Prephenate + NAD+ <=> 3-(4-Hydroxyphenyl)pyruvate + CO2 + NADH + H+ (R01728, EC 1.3.1.12). Catalysed by chorismate mutase / prephenate dehydrogenase: tyrA.
Step 3: 3-(4-Hydroxyphenyl)pyruvate <=> L-Tyrosine. L-Tyrosine + 2-Oxoglutarate <=> 3-(4-Hydroxyphenyl)pyruvate + L-Glutamate (R00734, EC 2.6.1.1, 2.6.1.57, 2.6.1.9). Catalysed by aspartate aminotransferase: N5580_11460; histidinol-phosphate aminotransferase: hisC; aromatic-amino-acid transaminase: N5580_16835.

Proline biosynthesis, glutamate => proline (module M00015, complete in this genome):
Step 1: L-Glutamate <=> L-Glutamyl 5-phosphate. ATP + L-Glutamate <=> ADP + L-Glutamyl 5-phosphate (R00239, EC 2.7.2.11). Catalysed by glutamate 5-kinase: proB (N5580_14175).
